AGORA2 Streptococcus pneumoniae 357: Fructose and mannose metabolism
Organism: Streptococcus pneumoniae 357
8 reactions and 8 genes.

1. D-Fructose 1-Phosphate D-Glyceraldehyde-3-Phosphate-Lyase (FBA2), EC 4.1.2.13
   D-Fructose 1-phosphate ⇌ Dihydroxyacetone phosphate + D-Glyceraldehyde  (cytosol)
   Genes: C944_RS19830

2. L-fuculose 1-phosphate aldolase (FCLPA), EC 4.1.2.17
   L-Fuculose 1-phosphate ⇌ Dihydroxyacetone phosphate + (S)-lactaldehyde  (cytosol)
   Genes: C944_RS17395

3. L-fucose isomerase (FCI), EC 5.3.1.25
   L-fucose ⇌ L-fuculose  (cytosol)
   Genes: C944_RS17355

4. L-fuculokinase (FCLK), EC 2.7.1.51
   ATP + L-fuculose → ADP + L-Fuculose 1-phosphate + H+  (cytosol)
   Genes: C944_RS17400

5. Hexokinase (D-Fructose:ATP) (HEX7), EC 2.7.1.1, 2.7.1.4
   ATP + D-Fructose → ADP + D-Fructose 6-phosphate + H+  (cytosol)
   Genes: C944_RS19445

6. mannitol-1-phosphate 5-dehydrogenase (M1PD), EC 1.1.1.17
   D-Mannitol 1-phosphate + NAD+ ⇌ D-Fructose 6-phosphate + H+ + NADH  (cytosol)
   Genes: C944_RS16725

7. Mannose-6-Phosphate Isomerase (MAN6PI), EC 5.3.1.8
   D-Mannose 6-phosphate ⇌ D-Fructose 6-phosphate  (cytosol)
   Genes: C944_RS23505

8. Alpha-galactosidase (EC 3.2.1.22) (MANA4)
   H2O + mannotriose (beta-1,4) ⇌ D-Galactose + Melibiose  (cytosol)
   Genes: C944_RS19075